Citric Acid Cycle in Lactobacillus vaginalis DSM 5837 ATCC 49540
Subsystem of EMBL GEMs Lactobacillus vaginalis DSM 5837 ATCC 49540, a genome-scale metabolic model of Lactobacillus vaginalis DSM 5837 ATCC 49540. It holds 3 reactions and 2 genes.
The model file names no subsystems; reactions are grouped by the subsystem or pathway that their identifiers have in BiGG, VMH, KEGG or MetaCyc, so a group may be only a fragment of its pathway.

1. Oxoglutarate dehydrogenase (dihydrolipoamide S-succinyltransferase) (AKGDb), EC 2.3.1.61
   CoA + S Succinyldihydrolipoamide → Succinyl-CoA + Dihydrolipoamide  (cytosol)

2. Fumarase (FUM), EC 4.2.1.2
   Fumarate + H2O ⇌ L-Malate  (cytosol)
   Genes: N4627_RS07775 [WP_040530758_1]

3. Malate dehydrogenase (MDH), EC 1.1.1.37
   L-Malate + NAD+ ⇌ H+ + NADH + Oxaloacetate  (cytosol)
   Genes: WP_003716343.1